One subsystem of AGORA2 Lachnoanaerobaculum saburreum DNF00896, a genome-scale metabolic model of Lachnoanaerobaculum saburreum DNF00896, version 2.01: 10 reactions and 10 genes.
Reactions are grouped by the subsystem they have in other AGORA2 strains.

1. 3,4-Dihydroxy-2-butanone-4-phosphate synthase, EC 4.1.99.12
   D-ribulose 5-phosphate(2-) -> 3,4-dihydroxy-2-butanone 4-phosphate + Formate + H+  (cytoplasm)
   Genes: HMPREF1866_RS13425 and HMPREF1866_RS13425

2. riboflavin synthase, EC 2.5.1.9
   4-(1-D-Ribitylamino)-5-aminouracil + 3,4-dihydroxy-2-butanone 4-phosphate -> 6,7-Dimethyl-8-(1-D-ribityl)lumazine + 2 H2O + phosphate  (cytoplasm)
   Genes: HMPREF1866_RS13430

3. riboflavin synthase, EC 2.5.1.9
   2 6,7-Dimethyl-8-(1-D-ribityl)lumazine -> 4-(1-D-Ribitylamino)-5-aminouracil + Riboflavin  (cytoplasm)
   Genes: HMPREF1866_RS13420

4. Riboflavin Kinase, EC 2.7.1.26
   ATP + Riboflavin -> ADP + FMN + H+  (cytoplasm)
   Genes: HMPREF1866_RS02810 and HMPREF1866_RS02810

5. FMN Adenylyltransferase, EC 2.7.7.2
   ATP + FMN + H+ -> FAD + Diphosphate  (cytoplasm)
   Genes: HMPREF1866_RS02810 and HMPREF1866_RS02810

6. GTP cyclohydrolase II, EC 3.5.4.25
   GTP + 3 H2O -> 2,5-Diamino-6-hydroxy-4-(5-phosphoribosylamino)-pyrimidine + Formate + 2 H+ + Diphosphate  (cytoplasm)
   Genes: HMPREF1866_RS13425

7. diaminohydroxyphosphoribosylaminopyrimidine deaminase, EC 3.5.4.26
   2,5-Diamino-6-hydroxy-4-(5-phosphoribosylamino)-pyrimidine + H2O + H+ -> 5-Amino-6-(5-phosphoribosylamino)uracil + Ammonium  (cytoplasm)
   Genes: HMPREF1866_RS13415 and HMPREF1866_RS13415

8. 5-amino-6-(5-phosphoribosylamino)uracil reductase, EC 1.1.1.193
   5-Amino-6-(5-phosphoribosylamino)uracil + H+ + NADPH -> 5-Amino-6-(5-phosphoribitylamino)uracil + NADP+  (cytoplasm)
   Genes: HMPREF1866_RS13415

9. GTP diphosphokinase, EC 2.7.6.5
   ATP + GTP -> AMP + Guanosine 3-diphosphate 5-triphosphate + H+  (cytoplasm)
   Genes: HMPREF1866_RS08075 or HMPREF1866_RS02620 or HMPREF1866_RS11720 or HMPREF1866_RS08370

10. 5-Nucleotidase (dTMP), EC 3.1.3.35, 3.1.3.5, 3.1.3.89
   H2O + NMN -> phosphate + N-Ribosylnicotinamide  (cytoplasm)
   Genes: HMPREF1866_RS02765

Subsystem: Vitamin B2 metabolism